Pathway: Fatty acid degradation - Shewanella sp. LZH-2
KEGG pathway shel00071
Organism: Shewanella sp. LZH-2 (Prokaryotes > Bacteria > other Gammaproteobacteria > Shewanella)
Derived from the reference map by orthology, which does not show that the pathway is active here.
Only part of this genome's gene assignments is listed here.
Class: Metabolism > Lipid metabolism

beta-Oxidation (module M00087, complete in this genome):
Step 1: Palmitoyl-CoA => trans-Hexadec-2-enoyl-CoA. Reaction R01279.
Step 2: trans-Hexadec-2-enoyl-CoA <=> (S)-3-Hydroxyhexadecanoyl-CoA. (S)-3-Hydroxyhexadecanoyl-CoA <=> trans-Hexadec-2-enoyl-CoA + H2O (R04738, EC 4.2.1.17). Catalysed by 3-hydroxyacyl-CoA dehydrogenase / enoyl-CoA hydratase / 3-hydroxybutyryl-CoA epimerase: fadJ (JM642_07310); 3-hydroxyacyl-CoA dehydrogenase / enoyl-CoA hydratase / 3-hydroxybutyryl-CoA epimerase / enoyl-CoA isomerase: fadB (JM642_00070).
Step 3: (S)-3-Hydroxyhexadecanoyl-CoA <=> 3-Oxopalmitoyl-CoA. (S)-3-Hydroxyhexadecanoyl-CoA + NAD+ <=> 3-Oxopalmitoyl-CoA + NADH + H+ (R04737, EC 1.1.1.35). Catalysed by 3-hydroxyacyl-CoA dehydrogenase / enoyl-CoA hydratase / 3-hydroxybutyryl-CoA epimerase: fadJ; 3-hydroxyacyl-CoA dehydrogenase / enoyl-CoA hydratase / 3-hydroxybutyryl-CoA epimerase / enoyl-CoA isomerase: fadB.
Step 4: 3-Oxopalmitoyl-CoA <=> Tetradecanoyl-CoA + Acetyl-CoA. Tetradecanoyl-CoA + Acetyl-CoA <=> CoA + 3-Oxopalmitoyl-CoA (R03991, EC 2.3.1.16). Catalysed by acetyl-CoA acyltransferase: fadA (JM642_00065), fadI (JM642_07305).
Step 5: Tetradecanoyl-CoA => trans-Tetradec-2-enoyl-CoA. Reaction R03990.
Step 6: trans-Tetradec-2-enoyl-CoA <=> (S)-3-Hydroxytetradecanoyl-CoA. (S)-3-Hydroxytetradecanoyl-CoA <=> trans-Tetradec-2-enoyl-CoA + H2O (R04740, EC 4.2.1.17). Catalysed by 3-hydroxyacyl-CoA dehydrogenase / enoyl-CoA hydratase / 3-hydroxybutyryl-CoA epimerase: fadJ; 3-hydroxyacyl-CoA dehydrogenase / enoyl-CoA hydratase / 3-hydroxybutyryl-CoA epimerase / enoyl-CoA isomerase: fadB.
Step 7: (S)-3-Hydroxytetradecanoyl-CoA <=> 3-Oxotetradecanoyl-CoA. (S)-3-Hydroxytetradecanoyl-CoA + NAD+ <=> 3-Oxotetradecanoyl-CoA + NADH (R04739, EC 1.1.1.35). Catalysed by 3-hydroxyacyl-CoA dehydrogenase / enoyl-CoA hydratase / 3-hydroxybutyryl-CoA epimerase: fadJ; 3-hydroxyacyl-CoA dehydrogenase / enoyl-CoA hydratase / 3-hydroxybutyryl-CoA epimerase / enoyl-CoA isomerase: fadB.
Step 8: 3-Oxotetradecanoyl-CoA <=> Lauroyl-CoA + Acetyl-CoA. Lauroyl-CoA + Acetyl-CoA <=> CoA + 3-Oxotetradecanoyl-CoA (R03858, EC 2.3.1.16). Catalysed by acetyl-CoA acyltransferase: fadA, fadI.
Step 9: Lauroyl-CoA => 2-trans-Dodecenoyl-CoA. Reaction R03857.
Step 10: 2-trans-Dodecenoyl-CoA <=> (S)-3-Hydroxydodecanoyl-CoA. (S)-3-Hydroxydodecanoyl-CoA <=> 2-trans-Dodecenoyl-CoA + H2O (R04170, EC 4.2.1.17). Catalysed by 3-hydroxyacyl-CoA dehydrogenase / enoyl-CoA hydratase / 3-hydroxybutyryl-CoA epimerase: fadJ; 3-hydroxyacyl-CoA dehydrogenase / enoyl-CoA hydratase / 3-hydroxybutyryl-CoA epimerase / enoyl-CoA isomerase: fadB.
Step 11: (S)-3-Hydroxydodecanoyl-CoA <=> 3-Oxododecanoyl-CoA. (S)-3-Hydroxydodecanoyl-CoA + NAD+ <=> 3-Oxododecanoyl-CoA + NADH + H+ (R04741, EC 1.1.1.35). Catalysed by 3-hydroxyacyl-CoA dehydrogenase / enoyl-CoA hydratase / 3-hydroxybutyryl-CoA epimerase: fadJ; 3-hydroxyacyl-CoA dehydrogenase / enoyl-CoA hydratase / 3-hydroxybutyryl-CoA epimerase / enoyl-CoA isomerase: fadB.
Step 12: 3-Oxododecanoyl-CoA <=> Decanoyl-CoA + Acetyl-CoA. Decanoyl-CoA + Acetyl-CoA <=> CoA + 3-Oxododecanoyl-CoA (R04742, EC 2.3.1.16). Catalysed by acetyl-CoA acyltransferase: fadA, fadI.
Step 13: Decanoyl-CoA => trans-Dec-2-enoyl-CoA. Reaction R04754.
Step 14: trans-Dec-2-enoyl-CoA <=> (S)-Hydroxydecanoyl-CoA. (S)-Hydroxydecanoyl-CoA <=> trans-Dec-2-enoyl-CoA + H2O (R04744, EC 4.2.1.17). Catalysed by 3-hydroxyacyl-CoA dehydrogenase / enoyl-CoA hydratase / 3-hydroxybutyryl-CoA epimerase: fadJ; 3-hydroxyacyl-CoA dehydrogenase / enoyl-CoA hydratase / 3-hydroxybutyryl-CoA epimerase / enoyl-CoA isomerase: fadB.
Step 15: (S)-Hydroxydecanoyl-CoA <=> 3-Oxodecanoyl-CoA. Reaction R04743.
Step 16: 3-Oxodecanoyl-CoA <=> Octanoyl-CoA + Acetyl-CoA. Octanoyl-CoA + Acetyl-CoA <=> CoA + 3-Oxodecanoyl-CoA (R03778, EC 2.3.1.16). Catalysed by acetyl-CoA acyltransferase: fadA, fadI.
Step 17: Octanoyl-CoA => trans-Oct-2-enoyl-CoA. Reaction R03777.
Step 18: trans-Oct-2-enoyl-CoA <=> (S)-3-Hydroxyoctanoyl-CoA. (S)-3-Hydroxyoctanoyl-CoA <=> trans-Oct-2-enoyl-CoA + H2O (R04746, EC 4.2.1.17). Catalysed by 3-hydroxyacyl-CoA dehydrogenase / enoyl-CoA hydratase / 3-hydroxybutyryl-CoA epimerase: fadJ; 3-hydroxyacyl-CoA dehydrogenase / enoyl-CoA hydratase / 3-hydroxybutyryl-CoA epimerase / enoyl-CoA isomerase: fadB.
Step 19: (S)-3-Hydroxyoctanoyl-CoA <=> 3-Oxooctanoyl-CoA. (S)-3-Hydroxyoctanoyl-CoA + NAD+ <=> 3-Oxooctanoyl-CoA + NADH + H+ (R04745, EC 1.1.1.35). Catalysed by 3-hydroxyacyl-CoA dehydrogenase / enoyl-CoA hydratase / 3-hydroxybutyryl-CoA epimerase: fadJ; 3-hydroxyacyl-CoA dehydrogenase / enoyl-CoA hydratase / 3-hydroxybutyryl-CoA epimerase / enoyl-CoA isomerase: fadB.
Step 20: 3-Oxooctanoyl-CoA <=> Hexanoyl-CoA + Acetyl-CoA. Hexanoyl-CoA + Acetyl-CoA <=> CoA + 3-Oxooctanoyl-CoA (R04747, EC 2.3.1.16). Catalysed by acetyl-CoA acyltransferase: fadA, fadI.
Step 21: Hexanoyl-CoA => trans-Hex-2-enoyl-CoA. Reaction R04751.
Step 22: trans-Hex-2-enoyl-CoA <=> (S)-Hydroxyhexanoyl-CoA. (S)-Hydroxyhexanoyl-CoA <=> trans-Hex-2-enoyl-CoA + H2O (R04749, EC 4.2.1.17). Catalysed by 3-hydroxyacyl-CoA dehydrogenase / enoyl-CoA hydratase / 3-hydroxybutyryl-CoA epimerase: fadJ; 3-hydroxyacyl-CoA dehydrogenase / enoyl-CoA hydratase / 3-hydroxybutyryl-CoA epimerase / enoyl-CoA isomerase: fadB.
Step 23: (S)-Hydroxyhexanoyl-CoA <=> 3-Oxohexanoyl-CoA. (S)-Hydroxyhexanoyl-CoA + NAD+ <=> 3-Oxohexanoyl-CoA + NADH + H+ (R04748, EC 1.1.1.35). Catalysed by 3-hydroxyacyl-CoA dehydrogenase / enoyl-CoA hydratase / 3-hydroxybutyryl-CoA epimerase: fadJ; 3-hydroxyacyl-CoA dehydrogenase / enoyl-CoA hydratase / 3-hydroxybutyryl-CoA epimerase / enoyl-CoA isomerase: fadB.
Step 24: 3-Oxohexanoyl-CoA <=> Butanoyl-CoA + Acetyl-CoA. Acetyl-CoA + Butanoyl-CoA <=> CoA + 3-Oxohexanoyl-CoA (R01177, EC 2.3.1.16, 2.3.1.9). Catalysed by acetyl-CoA C-acetyltransferase: JM642_13170; acetyl-CoA acyltransferase: fadA, fadI.
Step 25: Butanoyl-CoA => Crotonoyl-CoA. Reaction R01175.
Step 26: Crotonoyl-CoA <=> (S)-3-Hydroxybutanoyl-CoA. (S)-3-Hydroxybutanoyl-CoA <=> Crotonoyl-CoA + H2O (R03026, EC 4.2.1.17). Catalysed by 3-hydroxyacyl-CoA dehydrogenase / enoyl-CoA hydratase / 3-hydroxybutyryl-CoA epimerase: fadJ; 3-hydroxyacyl-CoA dehydrogenase / enoyl-CoA hydratase / 3-hydroxybutyryl-CoA epimerase / enoyl-CoA isomerase: fadB.
Step 27: (S)-3-Hydroxybutanoyl-CoA <=> Acetoacetyl-CoA. (S)-3-Hydroxybutanoyl-CoA + NAD+ <=> Acetoacetyl-CoA + NADH + H+ (R01975, EC 1.1.1.35). Catalysed by 3-hydroxyacyl-CoA dehydrogenase / enoyl-CoA hydratase / 3-hydroxybutyryl-CoA epimerase: fadJ; 3-hydroxyacyl-CoA dehydrogenase / enoyl-CoA hydratase / 3-hydroxybutyryl-CoA epimerase / enoyl-CoA isomerase: fadB.
Step 28: Acetoacetyl-CoA <=> Acetyl-CoA. 2 Acetyl-CoA <=> CoA + Acetoacetyl-CoA (R00238, EC 2.3.1.16, 2.3.1.9). Catalysed by acetyl-CoA C-acetyltransferase: JM642_13170; acetyl-CoA acyltransferase: fadA, fadI.

Further reactions:
- Hexadecanoic acid <=> Palmitoyl-CoA. ATP + Hexadecanoic acid + CoA <=> AMP + Palmitoyl-CoA + Diphosphate (R01280, EC 6.2.1.3). Catalysed by long-chain-fatty-acid---CoA ligase: JM642_00340, fadD (JM642_09580).
- (S)-3-Hydroxybutanoyl-CoA <=> (R)-3-Hydroxybutanoyl-CoA (R03276, EC 5.1.2.3). Catalysed by 3-hydroxyacyl-CoA dehydrogenase / enoyl-CoA hydratase / 3-hydroxybutyryl-CoA epimerase: fadJ; 3-hydroxyacyl-CoA dehydrogenase / enoyl-CoA hydratase / 3-hydroxybutyryl-CoA epimerase / enoyl-CoA isomerase: fadB.
- cis,cis-3,6-Dodecadienoyl-CoA <=> trans,cis-Lauro-2,6-dienoyl-CoA (R04756, EC 5.3.3.8). Catalysed by 3-hydroxyacyl-CoA dehydrogenase / enoyl-CoA hydratase / 3-hydroxybutyryl-CoA epimerase / enoyl-CoA isomerase: fadB.
- Primary alcohol <=> Aldehyde. Primary alcohol + NAD+ <=> Aldehyde + NADH + H+ (R00623, EC 1.1.1.1). Catalysed by acetaldehyde dehydrogenase / alcohol dehydrogenase: adhE (JM642_11500).

Modules complete in this genome:
- beta-Oxidation, acyl-CoA synthesis (M00086)
- beta-Oxidation (M00087)
